Glucosinolate biosynthesis in Pseudomonas fluorescens (strain Pf0-1)
Subsystem of Path2Models BMID000000141144, a genome-scale metabolic model of Pseudomonas fluorescens (strain Pf0-1). It holds 4 reactions and 5 genes.
The model assigns no subsystems; reactions are grouped by the KEGG pathway of their KEGG reaction, so a group may be only a fragment of its pathway. Arrows are two-way because the pipeline did not curate directions.

reaction | equation | compartment | EC | gene rule | PMID
L-methionine:2-oxo-acid aminotransferase | 4-methylthio-2-oxobutanoate + an L-amino acid ⇌ a 2-oxocarboxylate + L-methionine zwitterion | intracellular | 2.6.1.-, 2.6.1.88 | MetaCyc_GJBD_4662_MONOMER | -
L-Valine:2-oxoglutarate aminotransferase | 3-methyl-2-oxobutanoate + L-glutamate ⇌ L-valine zwitterion + 2-oxoglutarate | intracellular | 2.6.1.42, 2.6.1.6 | Pfl01_3467 or Pfl01_0915 or Pfl01_3983 or MetaCyc_GJBD_3515_MONOMER | -
L-Isoleucine:2-oxoglutarate aminotransferase | 2-oxoglutarate + L-isoleucine zwitterion ⇌ (S)-3-methyl-2-oxovalerate + L-glutamate | intracellular | 2.6.1.42, 2.6.1.67 | Pfl01_3467 or Pfl01_0915 or MetaCyc_GJBD_3515_MONOMER | -
L-Leucine:2-oxoglutarate aminotransferase | 4-methyl-2-oxopentanoate + L-glutamate ⇌ L-leucine zwitterion + 2-oxoglutarate | intracellular | 2.6.1.42, 2.6.1.6, 2.6.1.67 | Pfl01_3467 or Pfl01_0915 or MetaCyc_GJBD_3515_MONOMER | -